One subsystem of Model Exported from COBRA Toolbox (hongzhonglu/yeast_GEM_multi_omics_analysis), a genome-scale metabolic model of Saccharomyces cerevisiae S288C: 24 reactions and 41 genes.

- acetaldehyde + H+ + NADH -> ethanol + NAD in the cytoplasm. mitochondrial alcohol dehydrogenase, encoded by ADH4 [YGL256W] or ADH3 [YMR083W].
- D-fructose 1-phosphate <-> D-glyceraldehyde + dihydroxyacetone phosphate in the cytoplasm. D-fructose 1-phosphate D-glyceraldehyde-3-phosphate-lyase, encoded by FBA1 [YKL060C].
- D-fructose 1,6-bisphosphate <-> dihydroxyacetone phosphate + glyceraldehyde 3-phosphate in the cytoplasm. fructose-bisphosphate aldolase, encoded by FBA1 [YKL060C].
- sedoheptulose 1,7-bisphosphate <-> D-erythrose 4-phosphate + dihydroxyacetone phosphate in the cytoplasm. sedoheptulose 1,7-bisphosphate D-glyceraldehyde-3-phosphate-lyase, encoded by FBA1 [YKL060C].
- dihydroxyacetone phosphate <-> glyceraldehyde 3-phosphate in the cytoplasm. triose-phosphate isomerase, encoded by TPI1 [YDR050C].
- glyceraldehyde 3-phosphate + NAD + phosphate <-> 1,3-bisphospho-D-glycerate + H+ + NADH in the cytoplasm. glyceraldehyde-3-phosphate dehydrogenase, encoded by TDH3 [YGR192C] or TDH1 [YJL052W] or TDH2 [YJR009C].
- 1,3-bisphospho-D-glycerate <-> 2,3-bisphospho-D-glyceric acid + H+ in the cytoplasm. diphosphoglyceromutase, encoded by GPM1 [YKL152C].
- 1,3-bisphospho-D-glycerate + ADP <-> 3-phosphonato-D-glycerate(3-) + ATP in the cytoplasm. phosphoglycerate kinase, encoded by PGK1 [YCR012W].
- 3-phosphonato-D-glycerate(3-) <-> 2-phospho-D-glyceric acid in the cytoplasm. phosphoglycerate mutase, encoded by YOR283W or GPM1 [YKL152C].
- 2-phospho-D-glyceric acid <-> H2O + phosphoenolpyruvate in the cytoplasm. enolase, encoded by ERR2 [YPL281C] or ENO1 [YGR254W] or ENO2 [YHR174W] or ERR3 [YMR323W] or ERR1 [YOR393W].
- ADP + H+ + phosphoenolpyruvate -> ATP + pyruvate in the cytoplasm. pyruvate kinase, encoded by CDC19 [YAL038W] or PYK2 [YOR347C].
- H+ + pyruvate -> acetaldehyde + CO2 in the cytoplasm. pyruvate decarboxylase, encoded by PDC6 [YGR087C] or PDC1 [YLR044C] or PDC5 [YLR134W].
- acetaldehyde + H2O + NADP(+) -> acetate + 2 H+ + NADPH in the cytoplasm. aldehyde dehydrogenase (acetaldehyde, NADP), encoded by ALD6 [YPL061W].
- acetaldehyde + H+ + pyruvate -> (R)-acetoin + CO2 in the cytoplasm. pyruvate decarboxylase (acetoin-forming), encoded by PDC6 [YGR087C] or PDC1 [YLR044C] or PDC5 [YLR134W].
- acetaldehyde + H+ + NADH -> ethanol + NAD in the cytoplasm. alcohol dehydrogenase, (acetaldehyde to ethanol), encoded by ADH5 [YBR145W] or ADH1 [YOL086C].
- acetaldehyde + H2O + NAD -> acetate + 2 H+ + NADH in the cytoplasm. acetaldehyde dehydrogenase, encoded by HFD1 [YMR110C] or ALD2 [YMR170C] or ALD5 [YER073W] or ALD4 [YOR374W]. MetaNetX ID curated (PR #220) | KEGG ID curated (PR #220) | model.S(601,851) curated (PR #222)
- ATP + D-fructose -> ADP + D-fructose 6-phosphate + H+ in the cytoplasm. hexokinase (D-fructose:ATP), encoded by NGK1 [YLR446W] or HXK1 [YFR053C] or HXK2 [YGL253W].
- D-glucose 6-phosphate <-> D-fructose 6-phosphate in the cytoplasm. glucose-6-phosphate isomerase, encoded by PGI1 [YBR196C]. alternative MetaNetX ID MNXR130328 (PR #220)
- ATP + D-fructose 6-phosphate -> ADP + D-fructose 1,6-bisphosphate + H+ in the cytoplasm. phosphofructokinase, encoded by PFK1 [YGR240C] and PFK2 [YMR205C].
- ATP + D-glucose -> ADP + D-glucose 6-phosphate + H+ in the cytoplasm. hexokinase (D-glucose:ATP), encoded by NGK1 [YLR446W] or GLK1 [YCL040W] or HXK1 [YFR053C] or HXK2 [YGL253W] or EMI2 [YDR516C].
- ATP + D-mannose -> ADP + D-mannose 6-phosphate + H+ in the cytoplasm. hexokinase (D-mannose:ATP), encoded by NGK1 [YLR446W] or HXK1 [YFR053C] or HXK2 [YGL253W].
- ATP + sedoheptulose 7-phosphate -> ADP + H+ + sedoheptulose 1,7-bisphosphate in the cytoplasm. phosphofructokinase (s7p), encoded by PFK1 [YGR240C] and PFK2 [YMR205C].
- CoA + NAD + pyruvate -> acetyl-CoA + CO2 + NADH in the cytoplasm. pyruvate dehydrogenase, encoded by PDB1 [YBR221C] and PDA1 [YER178W] and LPD1 [YFL018C] and PDX1 [YGR193C] and LAT1 [YNL071W].
- alpha-D-Glucose 6-phosphate <-> beta-D-Glucose 6-phosphate in the cytoplasm. alpha-D-Glucose 6-phosphate ketol-isomerase, encoded by YMR099C. added after new annotation (PR #142)

Genes: ADH4, ADH3, ALD6, FBA1, GPM1, ERR2, ENO1, ENO2, ERR3, ERR1, PGI1, TDH3, TDH1, TDH2, NGK1, HXK1, HXK2, GLK1, EMI2, PFK1, PFK2, PGK1, YOR283W, PDC6, PDC1, PDC5, PDB1, PDA1, LPD1, PDX1, LAT1, CDC19, PYK2, TPI1, ADH5, ADH1, HFD1, ALD2, ALD5, ALD4, YMR099C

Subsystem: Glycolysis / gluconeogenesis